One subsystem of Mus musculus (SchroederLabWSU/ecMMU1868-TPS), a genome-scale metabolic model of Mus musculus: 7 reactions and 4 genes.

1. Catalase, EC 1.11.1.21, 1.11.1.6
   2 Hydrogen Peroxide → 2 Water + Oxygen  (mitochondrion)
   Genes: Cat

2. Catalase
   2 Hydrogen Peroxide → 2 Water + Oxygen  (endoplasmic_reticulum)

3. Superoxide dismutase, EC 1.15.1.1
   2 Proton + 2 Superoxide → Hydrogen Peroxide + Oxygen  (cytoplasm)
   Genes: Sod1

4. Superoxide dismutase, extracellular, EC 1.15.1.1
   2 Proton + 2 Superoxide → Hydrogen Peroxide + Oxygen  (extracellular)
   Genes: Sod3

5. Superoxide dismutase, EC 1.15.1.1
   2 Proton + 2 Superoxide → Hydrogen Peroxide + Oxygen  (mitochondrion)
   Genes: Sod2

6. Superoxide dismutase, nuclear, EC 1.15.1.1
   2 Proton + 2 Superoxide → Hydrogen Peroxide + Oxygen  (nucleus)
   Genes: Sod1

7. Superoxide dismutase, peroxisome, EC 1.15.1.1
   2 Proton + 2 Superoxide → Hydrogen Peroxide + Oxygen  (peroxisome)
   Genes: Sod1

Genes: Cat, Sod1, Sod3, Sod2

Subsystem: ROS detoxification